A KEGG organism pathway
Organism: Terrisporobacter hibernicus (Prokaryotes > Bacteria > Clostridia > Terrisporobacter)
Projected from a reference pathway through KEGG orthologs, so not all of it need apply to this organism.
Only part of this genome's gene assignments is listed here.

Reactions:
  3'-Phosphoadenylyl sulfate => Sulfite. Thioredoxin + 3'-Phosphoadenylyl sulfate <=> Thioredoxin disulfide + Sulfite + Adenosine 3',5'-bisphosphate (R02021, EC 1.8.4.8). Catalysed by phosphoadenosine phosphosulfate reductase: JW646_12320.
  Hydrogen sulfide => L-Cysteine. O-Acetyl-L-serine + Hydrogen sulfide <=> L-Cysteine + Acetate (R00897, EC 2.5.1.47). Catalysed by cysteine synthase: cysK (JW646_00530).

The pathway described above: Sulfur cycle - Terrisporobacter hibernicus
KEGG pathway tem01320
Class: Pathway map

Sulfur is one of the six most common chemical elements CHNOPS that constitute living organisms. This map shows a biogeochemical cycle of sulfur compounds and how different microorganisms are responsible for chemical transformations under different environments including atmospheric, hydrospheric and lithospheric environments. Details of chemical reactions and responsible enzymes are shown in map00920 for Sulfur metabolism. Here chemical transformations are represented by KEGG modules, including sulfur reduction from elemental sulfur to hydrogen sulfide by sulfur-reducing bacteria and archaea, sulfide oxidation from hydrogen sulfide to elemental sulfur by sulfur-oxidizing phototrophs, sulfur oxidataion from thiosulfate to sulfate by sulfur-oxidizing chemotrophs, dissimilatory sulfate reduction by sulfate-reducing bacteria and archaea, and assimilatory sulfate reduction by both prokaryotes and eukaryotes excluding animals.

Modules complete in this genome:
  Cysteine biosynthesis, serine => cysteine (M00021)
